De Novo Triacylglycerol Biosynthesis TG(21:0/17:0/i-19:0) (SMP0109534, PW110577)

Organism: Bos taurus
Category: Metabolic

Description:
A triglyceride (TG, triacylglycerol, TAG, or triacylglyceride) is an ester derived from glycerol and three fatty acids. Triglycerides are the main constituents of body fat in humans and other animals, as well as vegetable fat. They are also present in the blood to enable the bidirectional transference of adipose fat and blood glucose from the liver, and are a major component of human skin oils (Wikipedia). De novo biosynthesis of triglycerides is also known as the phosphatidic acid pathway, and it is mainly associated with the liver and adipose tissue. All membrane-localized enzymes are coloured dark green in the image. First, dihydroxyacetone phosphate (or glycerone phosphate) from glycolysis is used by the cytosolic enzyme glycerol-3-phosphate dehydrogenase [NAD(+)] to synthesize sn-glycerol 3-phosphate. Second, the mitochondrial outer membrane enzyme glycerol-3-phosphate acyltransferase esterifies an acyl-group to the sn-1 position of sn-glycerol 3-phosphate to form 1-acyl-sn-glycerol 3-phosphate (lysophosphatidic acid or LPA). The next three steps are localized to the endoplasmic reticulum membrane. The enzyme 1-acyl-sn-glycerol-3-phosphate acyltransferase converts LPA into phosphatidic acid (1,2-diacyl-sn-glycerol 3-phosphate) by esterifying an acyl-group to the sn-2 position of the glycerol backbone. Next, magnesium-dependent phosphatidate phosphatase catalyzes the conversion of phosphatidic acid into diacylglycerol. Last, the enzyme diacylglycerol O-acyltransferase synthesizes triacylglycerol from diacylglycerol and a fatty acyl-CoA.

Steps:
1. NADH + Dihydroxyacetone phosphate + Hydrogen Ion => NAD + Glycerol 3-phosphate; catalysed by Glycerol-3-phosphate dehydrogenase [NAD(+)], cytoplasmic (GPD1)
2. Heneicosanoyl-CoA + Glycerol 3-phosphate => Coenzyme A + LPA(21:0/0:0); catalysed by Dihydroxyacetone phosphate acyltransferase (GNPAT)
3. Transport: LPA(21:0/0:0) [Mitochondrial Outer Membrane] => LPA(21:0/0:0) [Endoplasmic Reticulum Membrane]
4. Heptadecanoyl-CoA + LPA(21:0/0:0) => Coenzyme A + PA(21:0/17:0); catalysed by 1-acyl-sn-glycerol-3-phosphate acyltransferase alpha (AGPAT1)
5. PA(21:0/17:0) + Water => DG(21:0/17:0/0:0) + Phosphate; catalysed by Lipin 1 (LPIN1)
6. DG(21:0/17:0/0:0) + Isononadecanoyl-CoA => TG(21:0/17:0/i-19:0) + Coenzyme A; catalysed by Diacylglycerol O-acyltransferase 1 (DGAT1)

Linked pathways:
Glycolysis via Dihydroxyacetone phosphate

Proteins:
Glycerol-3-phosphate dehydrogenase [NAD(+)], cytoplasmic (GPD1, Q5EA88); Dihydroxyacetone phosphate acyltransferase (GNPAT, A4IF87); Lipin 1 (LPIN1, E1BPE8); Diacylglycerol O-acyltransferase 1 (DGAT1, Q8MK44); 1-acyl-sn-glycerol-3-phosphate acyltransferase alpha (AGPAT1, Q95JH2)

Metabolites:
Coenzyme A; DG(21:0/17:0/0:0); Dihydroxyacetone phosphate; Glycerol 3-phosphate; Heneicosanoyl-CoA; Heptadecanoyl-CoA; Hydrogen Ion; Isononadecanoyl-CoA; LPA(21:0/0:0); NAD; NADH; PA(21:0/17:0); Phosphate; TG(21:0/17:0/i-19:0); Water